One subsystem of EMBL GEMs Bacteroides cellulosilyticus WH2, a genome-scale metabolic model of Bacteroides cellulosilyticus WH2: 85 reactions and 89 genes.
The model file names no subsystems; reactions are grouped by the subsystem or pathway that their identifiers have in BiGG, VMH, KEGG or MetaCyc, so a group may be only a fragment of its pathway.

1. S-Propane-1,2-diol facilitated transport
   (S)-Propane-1,2-diol [extracellular space] <-> (S)-Propane-1,2-diol [cytosol]

2. Lacaldehyde reductase (S-propane-1,2-diol forming), EC 1.1.1.77
   H+ + L-Lactaldehyde + NADH <-> (S)-Propane-1,2-diol + NAD+  (cytosol)
   Genes: fucO [WP_007214009_1]

3. 2hh24dd hydratase
   H2O + 2-Hydroxyhepta-2-4-dienedioate -> 2,4-Dihydroxyhept-2-enedioate  (cytosol)
   Genes: WP_029426928.1

4. 2,4-dihydroxyhept-2-ene-1,7-dioic acid aldolase, EC 4.1.2.52
   2,4-Dihydroxyhept-2-enedioate -> Pyruvate + Succinic semialdehyde  (cytosol)

5. 5-dehydro-D-gluconate reductase, EC 1.1.1.69
   5-Dehydro-D-gluconate + H+ + NADPH <-> D-Gluconate + NADP+  (cytosol)
   Genes: INE78_RS03920 [WP_007211540_1]

6. Arabinose-5-phosphate isomerase, EC 5.3.1.13
   D-Ribulose 5-phosphate <-> D-Arabinose 5-phosphate  (cytosol)
   Genes: INE78_RS05525 [WP_022208190_1]

7. N-acetylmuramate 6-phosphate hydrolase, EC 4.2.1.126
   N-acetylmuramate 6-phosphate + H2O -> N-Acetyl-D-glucosamine 6-phosphate + D-Lactate  (cytosol)
   Genes: WP_029426021.1

8. N-acetylglucosamine-6-phosphate deacetylase, EC 3.5.1.25
   N-Acetyl-D-glucosamine 6-phosphate + H2O -> Acetate + D-Glucosamine 6-phosphate  (cytosol)
   Genes: WP_029426688.1

9. Glucosamine-6-phosphate deaminase, EC 3.5.99.6
   D-Glucosamine 6-phosphate + H2O -> D-Fructose 6-phosphate + Ammonium  (cytosol)
   Genes: nagB [WP_007212512_1] or INE78_RS13030 [WP_007214435_1] or WP_029428232.1

10. Mannose-6-phosphate isomerase, EC 5.3.1.8
   D-Mannose 6-phosphate <-> D-Fructose 6-phosphate  (cytosol)
   Genes: INE78_RS13960 [WP_007214523_1]

11. N-acetylmannosamine 6-phosphate epimerase, EC 5.1.3.9
   N-Acetyl-D-mannosamine 6-phosphate <-> N-Acetyl-D-glucosamine 6-phosphate  (cytosol)

12. Alcohol dehydrogenase (methanol), EC 1.1.1.244
   Methanol + NAD+ <-> Formaldehyde + H+ + NADH  (cytosol)
   Genes: INE78_RS03485 [WP_007219164_1]

13. Altronate hydrolase, EC 4.2.1.7
   D-Altronate -> 2-Dehydro-3-deoxy-D-gluconate + H2O  (cytosol)
   Genes: INE78_RS19325 [WP_022210191_1]

14. 2-dehydro-3-deoxygluconokinase, EC 2.7.1.45
   2-Dehydro-3-deoxy-D-gluconate + ATP -> 2-Dehydro-3-deoxy-D-gluconate 6-phosphate + ADP + H+  (cytosol)
   Genes: INE78_RS19315 [WP_022210192_1]

15. N-acetyl-D-mannosamine kinase, EC 2.7.1.60
   N-Acetyl-D-mannosamine + ATP -> N-Acetyl-D-mannosamine 6-phosphate + ADP + H+  (cytosol)

16. L-fucose isomerase, EC 5.3.1.3
   D Arabinose <-> D-Ribulose  (cytosol)
   Genes: fucI [WP_007218620_1] or mutS [WP_033160351_1]

17. L-arabinose isomerase, EC 5.3.1.4
   L-Arabinose <-> L-Ribulose  (cytosol)
   Genes: WP_007214939.1

18. L-ribulokinase (L-ribulose), EC 2.7.1.16
   ATP + L-Ribulose -> ADP + H+ + L-Ribulose 5-phosphate  (cytosol)
   Genes: WP_029428501.1

19. L-ribulose-phosphate 4-epimerase, EC 5.1.3.4
   L-Ribulose 5-phosphate <-> D-Xylulose 5-phosphate  (cytosol)
   Genes: WP_007663863.1

20. 3,5-cyclic-nucleotide phosphodiesterase
   H2O + Cyclic diguanosine monophosphate -> H+ + 5-Phosphoguanylyl(3->5)guanosine  (cytosol)
   Genes: INE78_RS16025 [WP_007213866_1] or INE78_RS11480 [WP_007217392_1] or WP_022208856.1 or WP_029427949.1 or WP_029428450.1

21. D(-)-tartrate dehydratase, EC 4.2.1.81
   D-tartrate -> H2O + Oxaloacetate  (cytosol)
   Genes: INE78_RS27295 [WP_007213191_1]

22. L-fucose isomerase, EC 5.3.1.3
   L-Fucose <-> L-fuculose  (cytosol)
   Genes: fucI [WP_007218620_1]

23. L-fuculokinase, EC 2.7.1.51
   ATP + L-fuculose -> ADP + L-Fuculose 1-phosphate + H+  (cytosol)

24. L-fuculose 1-phosphate aldolase, EC 4.1.2.17
   L-Fuculose 1-phosphate <-> Dihydroxyacetone phosphate + L-Lactaldehyde  (cytosol)
   Genes: INE78_RS18990 [WP_007214317_1]

25. Alkaline phosphatase, EC 3.1.3.2
   Dihydroxyacetone phosphate + H2O -> Dihydroxyacetone + Phosphate  (cytosol)
   Genes: INE78_RS07445 [WP_007217044_1]

26. Glycerol-3-phosphate dehydrogenase (NADP), EC 1.1.1.94
   Glycerol 3-phosphate + NADP+ <-> Dihydroxyacetone phosphate + H+ + NADPH  (cytosol)
   Genes: INE78_RS10125 [WP_007210337_1]

27. Rhamnulose-1-phosphate aldolase, EC 4.1.2.19
   L-Rhamnulose 1-phosphate <-> Dihydroxyacetone phosphate + L-Lactaldehyde  (cytosol)
   Genes: rhaD [WP_007210553_1]

28. Tagatose-bisphosphate aldolase, EC 4.1.2.40
   D-Tagatose 1,6-biphosphate <-> Dihydroxyacetone phosphate + Glyceraldehyde 3-phosphate  (cytosol)

29. Lactaldehyde dehydrogenase, EC 1.2.1.22
   H2O + L-Lactaldehyde + NAD+ -> 2 H+ + L-Lactate + NADH  (cytosol)

30. Beta-fructofuranosidase, EC 3.2.1.26
   H2O + Sucrose 6-phosphate -> D-Fructose + D-Glucose 6-phosphate  (cytosol)
   Genes: WP_022209300.1

31. Hexokinase (D-fructose:ATP), EC 2.7.1.4
   ATP + D-Fructose -> ADP + D-Fructose 6-phosphate + H+  (cytosol)
   Genes: INE78_RS05520 [WP_007211080_1] or INE78_RS11395 [WP_007214835_1]

32. Xylose isomerase, EC 5.3.1.5
   D-Glucose <-> D-Fructose  (cytosol)
   Genes: xylA [WP_007214097_1]

33. Phosphoglucomutase, EC 5.4.2.5
   D-Glucose 1-phosphate <-> D-Glucose 6-phosphate  (cytosol)
   Genes: INE78_RS10115 [WP_007210334_1] or INE78_RS16590 [WP_007213964_1] or WP_026366624.1

34. Alpha,alpha-trehalose-phosphate synthase (UDP-forming), EC 2.4.1.15
   D-Glucose 6-phosphate + UDPglucose -> H+ + Alpha,alpha'-Trehalose 6-phosphate + UDP  (cytosol)

35. Trehalose-6-phosphate hydrolase, EC 3.2.1.93
   H2O + Alpha,alpha'-Trehalose 6-phosphate -> D-Glucose 6-phosphate + D-Glucose  (cytosol)
   Genes: WP_026366654.1 or WP_033160336.1

36. Glycerol-3-phosphatase, EC 3.1.3.21
   Glycerol 3-phosphate + H2O -> Glycerol + Phosphate  (cytosol)
   Genes: INE78_RS16590 [WP_007213964_1]

37. A-galactosidase (melibiose), EC 3.2.1.22
   H2O + Melibiose -> D-Galactose + D-Glucose  (cytosol)
   Genes: WP_029426696.1 or WP_029428158.1

38. Galactokinase, EC 2.7.1.6
   ATP + D-Galactose <-> ADP + Alpha-D-Galactose 1-phosphate + H+  (cytosol)
   Genes: galK [WP_007214526_1]

39. Galactitol-1-phosphate dehydrogenase, EC 1.1.1.251, 1.1.1.
   Galactitol 1-phosphate + NAD+ <-> H+ + NADH + D-Tagatose 6-phosphate  (cytosol)
   Genes: WP_007213272.1

40. Phosphofructokinase, EC 2.7.1.56
   ATP + D-Tagatose 6-phosphate -> ADP + H+ + D-Tagatose 1,6-biphosphate  (cytosol)
   Genes: pfkA [WP_007210387_1] or INE78_RS05970 [WP_007216812_1]

41. Glucuronate isomerase (D-glucuronate), EC 5.3.1.12
   D-Glucuronate <-> D-Fructuronate  (cytosol)
   Genes: WP_022392136.1

42. Mannonate oxidoreductase, EC 1.1.1.57
   D-Mannonate + NAD+ <-> D-Fructuronate + H+ + NADH  (cytosol)

43. Glucuronate isomerase (D-galacturonate), EC 5.3.1.12
   D-Galacturonate <-> D-Tagaturonate  (cytosol)
   Genes: WP_022392136.1

44. Tagaturonate reductase, EC 1.1.1.58
   D-Altronate + NAD+ <-> H+ + NADH + D-Tagaturonate  (cytosol)
   Genes: INE78_RS18195 [WP_007214136_1]

45. Hexokinase (D-mannose:ATP), EC 2.7.1.7
   ATP + D-Mannose -> ADP + H+ + D-Mannose 6-phosphate  (cytosol)

46. Phosphomannomutase, EC 5.4.2.8
   D-Mannose 1-phosphate <-> D-Mannose 6-phosphate  (cytosol)
   Genes: WP_007210019.1 or glmM [WP_007210173_1]

47. Hydroxypyruvate isomerase, EC 5.3.1.22
   Hydroxypyruvate <-> 2-Hydroxy-3-oxopropanoate  (cytosol)
   Genes: WP_029426063.1

48. Hydroxypyruvate reductase (NADH), EC 1.1.1.81
   H+ + Hydroxypyruvate + NADH -> (R)-Glycerate + NAD+  (cytosol)
   Genes: WP_007213619.1 or INE78_RS15135 [WP_007213644_1] or WP_007213651.1 or INE78_RS21225 [WP_007216143_1]

49. Ketoinositol reductase
   Myo-Inositol + NADP+ <-> H+ + NADPH + 2-Inosose  (cytosol)
   Genes: WP_007213178.1

50. B-galactosidase, EC 3.2.1.23
   H2O + Lactose -> D-Galactose + D-Glucose  (cytosol)
   Genes: WP_022209613.1 or WP_029426104.1 or WP_029426581.1 or WP_029428759.1 or WP_029428795.1

51. B-galactosidase, EC 3.2.1.23
   H2O + Lactose -> D-Galactose + D-Glucose  (periplasm)
   Genes: WP_029426581.1 or WP_033160426.1

52. Lyxose isomerase, EC 5.3.1.-
   L-Lyxose -> L-Xylulose  (cytosol)
   Genes: WP_007210555.1

53. L-xylulokinase, EC 2.7.1.53
   ATP + L-Xylulose -> ADP + H+ + L-Xylulose 5-phosphate  (cytosol)

54. L-xylulose 5-phosphate 3-epimerase, EC 5.1.3.22
   L-Xylulose 5-phosphate -> L-Ribulose 5-phosphate  (cytosol)
   Genes: WP_007663863.1

55. D-mannonate hydrolyase, EC 4.2.1.8
   D-Mannonate -> 2-Dehydro-3-deoxy-D-gluconate + H2O  (cytosol)
   Genes: uxuA [WP_007211035_1]

56. 2-Oxobutanoate formate lyase, EC 2.3.1.54
   2-Oxobutanoate + CoA -> Formate + Propanoyl-CoA  (cytosol)
   Genes: WP_007216038.1 or (WP_007216038.1 and WP_022209762.1)

57. Pyruvate synthase
   2-Oxobutanoate + CoA + Ferredoxin (oxidized form 4:2) <-> CO2 + H+ + Propanoyl-CoA + Ferredoxin (reduced form 4:2)  (cytosol)
   Genes: INE78_RS13830 [WP_007215002_1] and INE78_RS13825 [WP_007215003_1] and INE78_RS13835 [WP_007217728_1] and INE78_RS13840 [WP_007217729_1]

58. 4-methyl-2-oxopentaoate dehydrogenase (ferredoxin)
   4-Methyl-2-oxopentanoate + CoA + Ferredoxin (oxidized form 4:2) <-> CO2 + H+ + Isovaleryl-CoA + Ferredoxin (reduced form 4:2)  (cytosol)
   Genes: INE78_RS13830 [WP_007215002_1] and INE78_RS13825 [WP_007215003_1] and INE78_RS13835 [WP_007217728_1] and INE78_RS13840 [WP_007217729_1]

59. 3-methyl-2-oxobutanoate dehydrogenase (ferredoxin)
   3-Methyl-2-oxobutanoate + CoA + Ferredoxin (oxidized form 4:2) <-> CO2 + H+ + Isobutyryl-CoA + Ferredoxin (reduced form 4:2)  (cytosol)
   Genes: INE78_RS13830 [WP_007215002_1] and INE78_RS13825 [WP_007215003_1] and INE78_RS13835 [WP_007217728_1] and INE78_RS13840 [WP_007217729_1]

60. Propanoyl-CoA: succinate CoA-transferase, EC 2.8.3.1
   Propanoyl-CoA + Succinate -> Propionate (n-C3:0) + Succinyl-CoA  (cytosol)
   Genes: INE78_RS04235 [WP_007216457_1]

61. Propionate kinase, EC 2.7.2.15
   ADP + Propanoyl phosphate <-> ATP + Propionate (n-C3:0)  (cytosol)
   Genes: INE78_RS07440 [WP_007210656_1]

62. Methylmalonyl-CoA mutase
   Succinyl-CoA -> (S)-Methylmalonyl-CoA  (cytosol)
   Genes: scpA [WP_007210358_1]

63. Methylmalonyl-CoA decarboxylase, EC 4.1.1.9
   H+ + (S)-Methylmalonyl-CoA -> CO2 + Propanoyl-CoA  (cytosol)

64. Phosphate acetyltransferase, EC 2.3.1.8
   Phosphate + Propanoyl-CoA -> CoA + Propanoyl phosphate  (cytosol)
   Genes: pta [WP_022209660_1]

65. Methylmalonyl-CoA epimerase, EC 5.1.99.1
   (R)-Methylmalonyl-CoA <-> (S)-Methylmalonyl-CoA  (cytosol)
   Genes: mce [WP_007212904_1]

66. Methylmalonyl-CoA mutase, EC 5.4.99.2
   Succinyl-CoA -> (R)-Methylmalonyl-CoA  (cytosol)
   Genes: scpA [WP_007210358_1] or (scpA [WP_007210358_1] and WP_029429176.1)

67. Phenylacetate-CoA ligase, EC 6.2.1.30
   ATP + CoA + Phenylacetic acid -> AMP + Phenylacetyl-CoA + Diphosphate  (cytosol)
   Genes: INE78_RS16070 [WP_007213879_1]

68. Phosphopentomutase 2 (deoxyribose), EC 5.4.2.7
   2-Deoxy-D-ribose 1-phosphate <-> 2-Deoxy-D-ribose 5-phosphate  (cytosol)

69. Deoxyribose-phosphate aldolase, EC 4.1.2.4
   2-Deoxy-D-ribose 5-phosphate -> Acetaldehyde + Glyceraldehyde 3-phosphate  (cytosol)
   Genes: deoC [WP_007216626_1]

70. Ribokinase, EC 2.7.1.15
   ATP + D-Ribose -> ADP + H+ + Alpha-D-Ribose 5-phosphate  (cytosol)
   Genes: WP_007211206.1 or INE78_RS02415 [WP_022210637_1]

71. L-rhamnose isomerase, EC 5.3.1.14
   L-Rhamnose <-> L-Rhamnulose  (cytosol)
   Genes: WP_007210555.1

72. Rhamnulokinase, EC 2.7.1.5
   ATP + L-Rhamnulose -> ADP + H+ + L-Rhamnulose 1-phosphate  (cytosol)
   Genes: WP_007210556.1 or WP_081679850.1

73. Sucrose hydrolyzing enzyme, EC 3.2.1.48
   H2O + Sucrose -> D-Fructose + D-Glucose  (cytosol)
   Genes: WP_022209300.1 or WP_060550576.1

74. UDPglucose 4-epimerase, EC 5.1.3.2
   UDPglucose <-> UDPgalactose  (cytosol)
   Genes: INE78_RS20065 [WP_007209724_1] or galE [WP_007213703_1] or WP_007217708.1 or WP_026366998.1 or WP_029428937.1 or WP_029429077.1

75. Xylose isomerase, EC 5.3.1.5
   D-Xylose <-> D-Xylulose  (cytosol)
   Genes: xylA [WP_007214097_1]

76. Xylulokinase, EC 2.7.1.17
   ATP + D-Xylulose -> ADP + H+ + D-Xylulose 5-phosphate  (cytosol)
   Genes: INE78_RS18010 [WP_007218455_1]

77. Amylomaltase (maltotriose), EC 2.4.1.25
   Maltose + Maltotriose -> D-Glucose + Maltotetraose  (cytosol)
   Genes: WP_025726017.1

78. Amylomaltase (maltotetraose), EC 2.4.1.25
   Maltose + Maltotetraose -> D-Glucose + Maltopentaose  (cytosol)
   Genes: WP_025726017.1

79. Amylomaltase (maltopentaose), EC 2.4.1.25
   Maltose + Maltopentaose -> D-Glucose + Maltohexaose  (cytosol)
   Genes: WP_025726017.1

80. Amylomaltase (maltohexaose), EC 2.4.1.25
   Maltose + Maltohexaose -> D-Glucose + Maltoheptaose  (cytosol)
   Genes: WP_025726017.1

81. Maltodextrin glucosidase (maltoheptaose), EC 3.2.1.20
   H2O + Maltoheptaose -> D-Glucose + Maltohexaose  (cytosol)
   Genes: WP_029428158.1 or WP_060550576.1

82. Maltodextrin glucosidase (maltohexaose), EC 3.2.1.20
   H2O + Maltohexaose -> D-Glucose + Maltopentaose  (cytosol)
   Genes: WP_029428158.1 or WP_060550576.1

83. Maltodextrin glucosidase (maltopentaose), EC 3.2.1.74
   H2O + Maltopentaose -> D-Glucose + Maltotetraose  (cytosol)
   Genes: WP_029428158.1 or WP_060550576.1

84. Maltodextrin glucosidase (maltotetraose)
   H2O + Maltotetraose -> D-Glucose + Maltotriose  (cytosol)
   Genes: WP_029428158.1 or WP_029428657.1 or WP_060550576.1

85. Maltodextrin glucosidase (maltotriose), EC 3.2.1.20
   H2O + Maltotriose -> D-Glucose + Maltose  (cytosol)
   Genes: WP_029428158.1 or WP_029428657.1 or WP_060550576.1

Subsystem: Alternate Carbon Metabolism